BPE_RA4 (Devlin-Moyer/macaw): Biotin metabolism
Organism: an organism or community that the file does not name
17 reactions and 45 genes.

- L-Alanine + 6-Carboxyhexanoyl-CoA ⇌ CoA + CO2 + 8-Amino-7-oxononanoate in the system. 6-Carboxyhexanoyl-CoA:L-alanine C-carboxyhexanoyltransferase (decarboxylating) (EC 2.3.1.47), encoded by BP2164.
- S-Adenosyl-L-methionine + 8-Amino-7-oxononanoate ⇌ 7,8-Diaminononanoate + S-Adenosyl-4-methylthio-2-oxobutanoate in the system. S-Adenosyl-L-methionine:8-amino-7-oxononanoate aminotransferase (EC 2.6.1.62), encoded by BP2218 or BP2165.
- ATP + CO2 + 7,8-Diaminononanoate ⇌ ADP + Orthophosphate + Dethiobiotin in the system. 7,8-Diaminononanoate:carbon-dioxide cyclo-ligase (EC 6.3.3.3), encoded by BP2162.
- 2 S-Adenosyl-L-methionine + 2 H+ + Dethiobiotin + 2 e- + Sulfur donor ⇌ 2 L-Methionine + Biotin + 2 5'-Deoxyadenosine in the system. dethiobiotin:sulfur sulfurtransferase (EC 2.8.1.6), encoded by BP2718.
- ATP + Biotin ⇌ Diphosphate + Biotinyl-5'-AMP in the system. biotin:CoA ligase (AMP-forming); (EC 6.2.1.11, 6.3.4.9, 6.3.4.10, 6.3.4.11), encoded by BP0098.
- NADPH + H+ + Biotin sulfoxide ⇌ H2O + NADP+ + Biotin in the system. biotin:NADP+ S-oxidoreductase (biotin S-oxide-forming) (EC 1.-.-.-), encoded by BP0675.
- L-Alanine + Pimeloyl-[acyl-carrier protein] ⇌ CO2 + Acyl-carrier protein + 8-Amino-7-oxononanoate in the system. pimeloyl-[acyl-carrier protein]:L-alanine C-pimeloyltransferase (decarboxylating) (EC 2.3.1.47), encoded by BP2164.
- Malonyl-[acyl-carrier protein] + Malonyl-[acp] methyl ester ⇌ CO2 + Acyl-carrier protein + 3-Ketoglutaryl-[acp] methyl ester in the system. malonyl-[acyl-carrier protein]-methyl-ester:malonyl-[acyl-carrier protein]  C-acyltransferase (EC 2.3.1.41, 2.3.1.179), encoded by BP2439.
- Malonyl-[acyl-carrier protein] + Glutaryl-[acp] methyl ester ⇌ CO2 + Acyl-carrier protein + 3-Ketopimeloyl-[acp] methyl ester in the system. glutaryl-[acp]-methyl-ester:malonyl-[acyl-carrier protein] C-acyltransferase (decarboxylating) (EC 2.3.1.41, 2.3.1.179), encoded by BP2439.
- NADPH + H+ + 3-Ketopimeloyl-[acp] methyl ester ⇌ NADP+ + 3-Hydroxypimeloyl-[acp] methyl ester in the system. 3-hydroxypimeloyl-[acp]-methyl-ester:NADP+ oxidoreductase (EC 1.1.1.100), encoded by BP2441 or BP2554 or BP2854 or BP0772 or BP1128 or BP1785 or BP2841 or BP2094 or BP1672 or BP1668 or BP0859 or BP1923 or BP0229 or BP1163 or BP0464 or BP2454 or BP1222 or BP3244 or BP0219 or BP1645 or BP1132 or BP0466 or BP2770 or BP2726 or BP0813 or BP1581 or BP3010 or BP1686 or BP3542 or BP1103 or BP1671 or BP1655.
- 3-Hydroxypimeloyl-[acp] methyl ester → H2O + Enoylpimeloyl-[acp] methyl ester in the system. 3-hydroxypimeloyl-[acp]-methyl-ester hydro-lyase (EC 4.2.1.59), encoded by BP1430.
- NADPH + H+ + Enoylpimeloyl-[acp] methyl ester ⇌ NADP+ + Pimeloyl-[acyl-carrier protein] methyl ester in the system. pimelyl-[acyl-carrier protein]-methyl-ester:NADP+ oxidoreductase (EC 1.3.1.10), encoded by BP1002 or BP3215.
- H2O + Pimeloyl-[acyl-carrier protein] methyl ester ⇌ Methanol + Pimeloyl-[acyl-carrier protein] in the system. pimeloyl-[acyl-carrier protein]-methyl-ester hydrolase (EC 3.1.1.85), encoded by BP2163.
- NADPH + H+ + 3-Ketoglutaryl-[acp] methyl ester ⇌ NADP+ + 3-Hydroxyglutaryl-[acp] methyl ester in the system. 3-hydroxyglutaryl-[acp]-methyl-ester:NADP+ oxidoreductase (EC 1.1.1.100), encoded by BP2441 or BP2554 or BP2854 or BP0772 or BP1128 or BP1785 or BP2841 or BP2094 or BP1672 or BP1668 or BP0859 or BP1923 or BP0229 or BP1163 or BP0464 or BP2454 or BP1222 or BP3244 or BP0219 or BP1645 or BP1132 or BP0466 or BP2770 or BP2726 or BP0813 or BP1581 or BP3010 or BP1686 or BP3542 or BP1103 or BP1671 or BP1655.
- 3-Hydroxyglutaryl-[acp] methyl ester ⇌ H2O + Enoylglutaryl-[acp] methyl ester in the system. 3-hydroxyglutaryl-[acp]-methyl-ester hydro-lyase (EC 4.2.1.59), encoded by BP1430.
- NADPH + H+ + Enoylglutaryl-[acp] methyl ester ⇌ NADP+ + Glutaryl-[acp] methyl ester in the system. glutaryl-[acp]-methyl-ester:NADP+ oxidoreductase (EC 1.3.1.10), encoded by BP1002 or BP3215.
- S-Adenosyl-L-methionine + Malonyl-[acyl-carrier protein] ⇌ S-Adenosyl-L-homocysteine + Malonyl-[acp] methyl ester in the system. S-adenosyl-L-methionine:malonyl-[acyl-carrier protein] O-methyltransferase (EC 2.1.1.197), encoded by BP2162 or BP0599.